Pathway: Monobactam biosynthesis - Rahnella aquatilis HX2
KEGG pathway raa00261
Organism: Rahnella aquatilis HX2 (Prokaryotes > Bacteria > Enterobacteria > Rahnella)
The steps and any description are KEGG's general ones. This genome's genes are matched to them by orthology.
Class: Metabolism > Biosynthesis of other secondary metabolites

[Reactions]
  L-Aspartate => 4-Phospho-L-aspartate. ATP + L-Aspartate <=> ADP + 4-Phospho-L-aspartate (R00480, EC 2.7.2.4). Catalysed by aspartate kinase: Q7S_20840; bifunctional aspartokinase / homoserine dehydrogenase 1: thrA (Q7S_19345); bifunctional aspartokinase / homoserine dehydrogenase 2: metL (Q7S_21865).
  Sulfate => Adenylyl sulfate. ATP + Sulfate <=> Diphosphate + Adenylyl sulfate (R00529, EC 2.7.7.4). Catalysed by sulfate adenylyltransferase subunit 1: cysN (Q7S_03115); sulfate adenylyltransferase subunit 2: Q7S_03110.
  Pyruvate + L-Aspartate 4-semialdehyde => (2S,4S)-4-Hydroxy-2,3,4,5-tetrahydrodipicolinate. L-Aspartate 4-semialdehyde + Pyruvate <=> (2S,4S)-4-Hydroxy-2,3,4,5-tetrahydrodipicolinate + H2O (R10147, EC 4.3.3.7). Catalysed by 4-hydroxy-tetrahydrodipicolinate synthase: Q7S_16465, Q7S_13765, Q7S_18005, Q7S_22921.
  (2S,4S)-4-Hydroxy-2,3,4,5-tetrahydrodipicolinate => 2,3,4,5-Tetrahydrodipicolinate. 2,3,4,5-Tetrahydrodipicolinate + NAD+ + H2O <=> (2S,4S)-4-Hydroxy-2,3,4,5-tetrahydrodipicolinate + NADH + H+ (R04198, EC 1.17.1.8). Catalysed by 4-hydroxy-tetrahydrodipicolinate reductase: Q7S_19240.
  (2S,4S)-4-Hydroxy-2,3,4,5-tetrahydrodipicolinate => 2,3,4,5-Tetrahydrodipicolinate. 2,3,4,5-Tetrahydrodipicolinate + NADP+ + H2O <=> (2S,4S)-4-Hydroxy-2,3,4,5-tetrahydrodipicolinate + NADPH + H+ (R04199, EC 1.17.1.8). Catalysed by 4-hydroxy-tetrahydrodipicolinate reductase: Q7S_19240.

[Other genes on the map]
  Q7S_01010: aspartate-semialdehyde dehydrogenase [K00133; EC 1.2.1.11]
